Staphylococcus aureus subsp. aureus USA300_TCH1516_GCF_000017085.1.seed (wupeng1998/PEAR): Reactions with no subsystem (part 1 of 2)
Organism: Staphylococcus aureus subsp. aureus USA300
267 reactions and 203 genes.

1. palmitoyl-lipoteichoic acid synthesis (n=24), linked, glucose substituted, EC 2.4.1.52
   24 UDP-glucose + Palmitoyllipoteichoic acid (n=24), linked, unsubstituted <-> 24 UDP + Palmitoyllipoteichoic acid (n=24), linked, glucose substituted  (cytosol)
   Genes: WP_000719184.1 or WP_001106113.1 or WP_000158433.1

2. FACOAL160(ISO), EC 6.2.1.3
   ATP + CoA + fa6 -> PPi + AMP + fa6coa  (cytosol)
   Genes: WP_001008401.1 or WP_001100835.1

3. aminopeptidase, EC 3.4.13.18
   H2O + gly-asp-L <-> Glycine + L-Aspartate  (cytosol)
   Genes: WP_000087107.1 or WP_001009697.1 or WP_000636142.1

4. Gly-Phe aminopeptidase, EC 3.4.11.2
   H2O + Gly-Phe <-> Glycine + L-Phenylalanine  (cytosol)
   Genes: WP_000087107.1 or WP_001009697.1 or WP_000636142.1

5. aminopeptidase, EC 3.4.13.18
   H2O + L-alanylglycine <-> Glycine + L-Alanine  (cytosol)
   Genes: WP_000087107.1 or WP_001009697.1 or WP_000636142.1

6. Gly-Try aminopeptidase, EC 3.4.11.2
   H2O + Gly-Tyr <-> Glycine + L-Tyrosine  (cytosol)
   Genes: WP_000087107.1 or WP_001009697.1 or WP_000636142.1

7. aminopeptidase, EC 3.4.13.18
   H2O + Gly-Gln <-> Glycine + L-Glutamine  (cytosol)
   Genes: WP_000087107.1 or WP_001009697.1 or WP_000636142.1

8. Gly-Cys aminopeptidase, EC 3.4.11.2
   H2O + Gly-Cys <-> Glycine + L-Cysteine  (cytosol)
   Genes: WP_000087107.1 or WP_001009697.1 or WP_000636142.1

9. methionyl aminopeptidase
   H2O + gly-glu-L <-> L-Glutamate + Glycine  (cytosol)
   Genes: WP_000087107.1 or WP_001009697.1 or WP_000636142.1

10. 10-Formyltetrahydrofolate:L-glutamate ligase (ADP-forming), EC 6.3.2.12, 6.3.2.17
   ATP + L-Glutamate + 10-Formyltetrahydrofolate -> ADP + Phosphate + H+ + 10-Formyl-THF-L-glutamate  (cytosol)
   Genes: WP_001108346.1 and WP_001108346.1

11. methionyl aminopeptidase
   H2O + ala-L-glu-L <-> L-Glutamate + L-Alanine  (cytosol)
   Genes: WP_000087107.1 or WP_001009697.1 or WP_000636142.1

12. gamma-glutamyltranspeptidase family protein, EC 2.3.2.2
   L-Glutamate + H+ + L-3-Cyanoalanine -> H2O + CO2 + gamma-Glutamyl-3-aminopropiononitrile  (cytosol)
   Genes: WP_000236397.1

13. Protein synthesis (B. subtilis)
   0.493258 L-Glutamate + 0.773571 Glycine + 0.505647 L-Alanine + 0.611733 L-Lysine + 0.280313 L-Aspartate + 0.365491 L-Arginine + 0.493258 L-Glutamine + 0.409629 L-Serine + 0.214494 L-Methionine + 0.102988 L-Tryptophan + 0.332968 L-Phenylalanine + 0.209848 L-Tyrosine + 0.107634 L-Cysteine + 0.656645 L-Leucine + 0.154869 L-Histidine + 0.304318 L-Proline + 0.280313 L-Asparagine + 0.581533 L-Valine + 0.353101 L-Threonine + 0.511068 L-Isoleucine <-> Protein + 7.74268 H2O  (cytosol)
   Genes: WP_001273586.1 or WP_000157650.1 or WP_000031892.1 or WP_001176715.1 or WP_001085792.1 or (WP_000590826.1 and WP_001288202.1 and WP_001051143.1 and WP_000897044.1 and WP_000631963.1 and WP_001273085.1 and WP_000985472.1 and WP_000916187.1 and WP_001096577.1 and WP_000623881.1 and WP_000268484.1 and WP_000048060.1 and (WP_001140799.1 or WP_001085655.1) and WP_001138360.1 and WP_000435132.1 and WP_000090796.1 and WP_001790547.1 and WP_000044799.1 and WP_000926310.1 and WP_000290472.1 and WP_001125540.1 and WP_000124353.1 and WP_001118667.1 and WP_000027928.1 and WP_001250038.1 and WP_000160212.1 and WP_000425353.1 and WP_000186029.1 and WP_001021145.1 and WP_000615921.1 and WP_000545370.1 and WP_000240855.1 and WP_000864305.1 and WP_000448934.1 and WP_000388082.1 and WP_000170162.1 and WP_001080824.1 and WP_000384691.1 and WP_000766074.1 and WP_000181404.1 and WP_000024827.1 and WP_001549041.1 and (WP_001788193.1 or WP_001265709.1 or WP_001265708.1) and WP_000734064.1 and WP_000529877.1 and WP_000161299.1 and WP_001274017.1 and WP_000004086.1 and WP_000268754.1 and WP_001074619.1 and WP_000091975.1 and WP_000858789.1 and WP_000178881.1 and WP_001261460.1 and WP_000868342.1 and WP_001137495.1 and WP_000908981.1 and WP_001018328.1 and WP_000113851.1 and WP_000542274.1 and WP_000090512.1 and WP_001283792.1 and WP_000808968.1 and WP_000517908.1 and WP_001142337.1 and WP_000003559.1 and WP_000101625.1 and WP_000387527.1 and WP_000884334.1 and WP_000644737.1 and WP_000457386.1 and WP_000547687.1)

14. GramPositiveBiomass
   0.026 DNA + 0.5284 Protein + 0.0655 mRNA + 0.00719123 CoA + 0.00719123 ACP + 0.00719123 NAD + 0.00719123 NADP + 0.00719123 K+ + 0.00719123 Mg + 0.00719123 fe3 + 0.00719123 Ca2+ + 0.00719123 Cl- + 0.00719123 Co2+ + 0.00719123 Cu2+ + 0.00719123 FAD + 0.00719123 Fe2+ + 0.00719123 Mn2+ + 0.00719123 Sulfate + 0.00719123 Zn2+ + 0.00719123 Pyridoxal phosphate + 0.00719123 Riboflavin + 0.00719123 S-Adenosyl-L-methionine + 0.00719123 10-Formyltetrahydrofolate + 0.00719123 Tetrahydrofolate + 0.00719123 5-Methyltetrahydrofolate + 0.00719123 GSH + 0.00719123 Heme + 0.00719123 Siroheme + 0.00719123 Spermidine + 0.00719123 Putrescine + 0.00719123 TPP + 0.00719123 Ubiquinone-8 + 0.00719123 2-Demethylmenaquinone 8 + 0.00719123 Menaquinone 8 + 0.00719123 Calomide + 0.00719123 BIOT + 0.00719123 UDP-N-acetylglucosamine + 0.00719123 FMN + 0.0250821 Stearoylcardiolipin (B. subtilis) + 0.0250821 Phosphatidylglycerol dioctadecanoyl + 0.0250821 phosphatidylethanolamine dioctadecanoyl + 0.00309376 Stearoyllipoteichoic acid (n=24), linked, unsubstituted + 0.00309376 Stearoyllipoteichoic acid (n=24), linked, glucose substituted + 0.00309376 Stearoyllipoteichoic acid (n=24), linked, N-acetyl-D-glucosamine + 0.00309376 Stearoyllipoteichoic acid (n=24), linked, D-alanine substituted + 0.00309376 glycerol teichoic acid (n=45), linked, unsubstituted + 0.00309376 glycerol teichoic acid (n=45), linked, D-ala substituted + 0.00309376 glycerol teichoic acid (n=45), linked, glucose substituted + 0.00309376 tcam + 0.00309376 Bactoprenyl diphosphate + 0.00309376 Peptidoglycan polymer (n subunits) + 41.257 ATP + 41.257 H+ -> 0.00719123 apo-ACP + 41.2498 Phosphate + 0.00719123 Dimethylbenzimidazole + 0.00719123 Cobinamide + 0.012375 Peptidoglycan polymer (n-1 subunits) + 41.257 H2O + 41.257 ADP + Biomass  (cytosol)

15. Teichoic acid (glucose substituted) export, EC 3.6.3.40
   Prenol-45n teichoic acid-glucose substituted + Peptidoglycan polymer (n-1 subunits) <-> H+ + Undecaprenylphosphate + glycerol teichoic acid (n=45), linked, glucose substituted  (cytosol)
   Genes: (WP_001103232.1 or WP_000535834.1) and (WP_000886468.1 or WP_001273058.1)

16. Teichoic acid (unsubstituted) export, EC 3.6.3.40
   Prenol-45n teichoic acid + Peptidoglycan polymer (n-1 subunits) <-> H+ + Undecaprenylphosphate + glycerol teichoic acid (n=45), linked, unsubstituted  (cytosol)
   Genes: (WP_001103232.1 or WP_000535834.1) and (WP_000886468.1 or WP_001273058.1)

17. Teichoic acid (D-alanine substituted) export, EC 3.6.3.40
   Prenol-45n teichoic acid-alanine substituted + Peptidoglycan polymer (n-1 subunits) <-> H+ + Undecaprenylphosphate + glycerol teichoic acid (n=45), linked, D-ala substituted  (cytosol)
   Genes: (WP_001103232.1 or WP_000535834.1) and (WP_000886468.1 or WP_001273058.1)

18. Peptidoglycan subunit synthesis
   Undecaprenyl-diphospho-N-acetylmuramoyl--N-acetylglucosamine-L-ala-D-glu-meso-2-6-diaminopimeloyl-D-ala-D-ala + Peptidoglycan polymer (n-1 subunits) <-> Bactoprenyl diphosphate + Peptidoglycan polymer (n subunits)  (cytosol)
   Genes: WP_000184370.1 or WP_000138351.1

19. methionyl aminopeptidase
   H2O + ala-L-Thr-L <-> L-Alanine + L-Threonine  (cytosol)
   Genes: WP_000087107.1 or WP_001009697.1 or WP_000636142.1

20. aminopeptidase, EC 3.4.13.18
   H2O + Ala-Gln <-> L-Alanine + L-Glutamine  (cytosol)
   Genes: WP_000087107.1 or WP_001009697.1 or WP_000636142.1

21. aminopeptidase, EC 3.4.13.18
   H2O + ala-L-asp-L <-> L-Alanine + L-Aspartate  (cytosol)
   Genes: WP_000087107.1 or WP_001009697.1 or WP_000636142.1

22. aminopeptidase, EC 3.4.13.18
   H2O + Ala-His <-> L-Alanine + L-Histidine  (cytosol)
   Genes: WP_000087107.1 or WP_001009697.1 or WP_000636142.1

23. methionyl aminopeptidase
   H2O + H+ + met-L-ala-L <-> L-Alanine + L-Methionine  (cytosol)
   Genes: WP_000087107.1 or WP_001009697.1 or WP_000636142.1

24. L-methionine:thioredoxin-disulfide S-oxidoreductase [L-methionine (R)-S-oxide-forming], EC 1.8.4.14
   H2O + L-Methionine + trdox <-> trdrd + L-Methionine (R)-S-oxide  (cytosol)
   Genes: WP_000207845.1

25. O3-acetyl-L-serine:thiosulfate 2-amino-2-carboxyethyltransferase (reducing, L-cysteine-forming), EC 2.5.1.47, 2.5.1.49
   H2S2O3 + O-Acetyl-L-serine + trdrd -> Acetate + H+ + Sulfite + L-Cysteine + trdox  (cytosol)
   Genes: WP_000057594.1

26. O-Succinyl-L-homoserine succinate-lyase (adding cysteine), EC 2.5.1.48
   Succinate + H+ + Cystathionine <-> L-Cysteine + O-Succinyl-L-homoserine  (cytosol)
   Genes: WP_000655692.1

27. thiazole phosphate synthesis
   1-deoxy-D-xylulose5-phosphate + ATP + L-Tyrosine + L-Cysteine -> H2O + CO2 + PPi + AMP + L-Alanine + 2 H+ + 4-Methyl-5--2-phosphoethyl-thiazole + 4-Hydroxy-benzylalcohol  (cytosol)

28. peptide-methionine:thioredoxin-disulfide S-oxidoreductase, EC 1.8.4.12
   H2O + trdox + Peptide-L-methionine <-> trdrd + Peptide-L-methionine (R)-S-oxide  (cytosol)
   Genes: WP_000913315.1

29. hydrogen peroxide reductase (thioredoxin), EC 1.11.1.-
   H2O2 + trdrd -> 2 H2O + trdox  (cytosol)
   Genes: WP_000939521.1

30. aminopeptidase, EC 3.4.13.18
   H2O + Gly-Met <-> Glycine + L-Methionine  (cytosol)
   Genes: WP_000087107.1 or WP_001009697.1 or WP_000636142.1

31. Gly-Leu aminopeptidase, EC 3.4.11.2
   H2O + Gly-Leu <-> Glycine + L-Leucine  (cytosol)
   Genes: WP_000087107.1 or WP_001009697.1 or WP_000636142.1

32. methionyl aminopeptidase
   H2O + gly-asn-L <-> Glycine + L-Asparagine  (cytosol)
   Genes: WP_000087107.1 or WP_001009697.1 or WP_000636142.1

33. O-Succinylbenzoyl-CoA 1,4-dihydroxy-2-naphthoate-lyase, EC 4.1.3.36
   Succinylbenzoyl-CoA -> CoA + 1-4-Dihydroxy-2-naphthoate  (cytosol)
   Genes: WP_000184947.1

34. Lysophospholipase L1 (2-acylglycerophosphoethanolamine, n-C16:1) (periplasm), EC 3.1.1.5
   H2O + 1-Acyl-sn-glycero-3-phosphoethanolamine hexadec-9-enoyl <-> H+ + Glycerophosphoethanolamine + hexadecenoate  (cytosol)
   Genes: WP_000266096.1 or WP_000136950.1

35. Lysophospholipase L2 (2-acylglycerophosphoethanolamine, n-C12:0), EC 3.1.1.5
   H2O + 2-Acyl-sn-glycero-3-phosphoethanolamine dodecanoyl <-> H+ + Glycerophosphoethanolamine + ddca  (cytosol)
   Genes: WP_000266096.1 or WP_000136950.1

36. Lysophospholipase L1 (2-acylglycerophosphoethanolamine, n-C18:1) (periplasm), EC 3.1.1.5
   H2O + L-2-Lysophosphatidylethanolamine <-> H+ + Glycerophosphoethanolamine + octadecenoate  (cytosol)
   Genes: WP_000266096.1 or WP_000136950.1

37. Lysophospholipase L2 (2-acylglycerophosphoethanolamine, n-C16:0), EC 3.1.1.5
   H2O + 2-Acyl-sn-glycero-3-phosphoethanolamine (n-C16:0) <-> H+ + Palmitate + Glycerophosphoethanolamine  (cytosol)
   Genes: WP_000266096.1 or WP_000136950.1

38. Lysophospholipase L1 (2-acylglycerophosphotidate, n-C16:0) (periplasm), EC 3.1.1.5
   H2O + 1-hexadecanoyl-sn-glycerol 3-phosphate <-> 2 H+ + Glycerol-3-phosphate + Palmitate  (cytosol)
   Genes: WP_000266096.1 or WP_000136950.1

39. isopentadecanoyl-CDPdiacylglycerol:sn-glycerol-3-phosphate 3-phosphatidyltransferase, EC 2.7.8.5
   Glycerol-3-phosphate + CDP-1,2-diisopentadecanoylglycerol <-> CMP + Diisopentadecanoylphosphatidylglycerophosphate  (cytosol)
   Genes: WP_001025093.1

40. Lysophospholipase L2 (2-acylglycerophosphotidate, n-C12:0), EC 3.1.1.5
   H2O + 2-dodecanoyl-sn-glycerol 3-phosphate <-> 2 H+ + Glycerol-3-phosphate + ddca  (cytosol)
   Genes: WP_000266096.1 or WP_000136950.1

41. Lysophospholipase L1 (2-acylglycerophosphotidate, n-C12:0) (periplasm), EC 3.1.1.5
   H2O + 1-dodecanoyl-sn-glycerol 3-phosphate <-> H+ + Glycerol-3-phosphate + ddca  (cytosol)
   Genes: WP_000266096.1 or WP_000136950.1

42. Lysophospholipase L2 (2-acylglycerophosphotidate, n-C18:1), EC 3.1.1.5
   H2O + 2-octadec-11-enoyl-sn-glycerol 3-phosphate <-> 2 H+ + Glycerol-3-phosphate + octadecenoate  (cytosol)
   Genes: WP_000266096.1 or WP_000136950.1

43. Lysophospholipase L1 (2-acylglycerophosphotidate, n-C18:1) (periplasm), EC 3.1.1.5
   H2O + 1-octadec-11-enoyl-sn-glycerol 3-phosphate <-> 2 H+ + Glycerol-3-phosphate + octadecenoate  (cytosol)
   Genes: WP_000266096.1 or WP_000136950.1

44. anteisopentadecanoyl-CDPdiacylglycerol:sn-glycerol-3-phosphate 3-phosphatidyltransferase, EC 2.7.8.5
   Glycerol-3-phosphate + CDP-1,2-dianteisopentadecanoylglycerol <-> CMP + Dianteisopentadecanoylphosphatidylglycerophosphate  (cytosol)
   Genes: WP_001025093.1

45. Phosphatidylglycerol synthase (n-C16:0), EC 2.7.8.5
   Glycerol-3-phosphate + CDP-1,2-dihexadecanoylglycerol <-> CMP + Phosphatidylglycerophosphate dihexadecanoyl  (cytosol)
   Genes: WP_001025093.1

46. Phosphatidylglycerol synthase (n-C18:1), EC 2.7.8.5
   Glycerol-3-phosphate + CDP-1,2-dioctadec-11-enoylglycerol <-> CMP + Phosphatidylglycerophosphate dioctadec-11-enoyl  (cytosol)
   Genes: WP_001025093.1

47. Lysophospholipase L2 (2-acylglycerophosphotidate, n-C18:0), EC 3.1.1.5
   H2O + 2-octadecanoyl-sn-glycerol 3-phosphate <-> 2 H+ + Glycerol-3-phosphate + ocdca  (cytosol)
   Genes: WP_000266096.1 or WP_000136950.1

48. Lysophospholipase L1 (2-acylglycerophosphotidate, n-C18:0) (periplasm), EC 3.1.1.5
   H2O + 1-octadecanoyl-sn-glycerol 3-phosphate <-> H+ + Glycerol-3-phosphate + ocdca  (cytosol)
   Genes: WP_000266096.1 or WP_000136950.1

49. isohexadecanoyl-CDPdiacylglycerol:sn-glycerol-3-phosphate 3-phosphatidyltransferase, EC 2.7.8.5
   Glycerol-3-phosphate + CDP-1,2-diisohexadecanoylglycerol <-> CMP + Diisohexadecanoylphosphatidylglycerophosphate  (cytosol)
   Genes: WP_001025093.1

50. Lysophospholipase L2 (2-acylglycerophosphotidate, n-C16:1), EC 3.1.1.5
   H2O + 2-hexadec-9-enoyl-sn-glycerol 3-phosphate <-> 2 H+ + Glycerol-3-phosphate + hexadecenoate  (cytosol)
   Genes: WP_000266096.1 or WP_000136950.1

51. glycerol-3-phosphate acyltransferase (C12:0), EC 2.3.1.15
   Glycerol-3-phosphate + Dodecanoyl-ACP -> ACP + 1-dodecanoyl-sn-glycerol 3-phosphate  (cytosol)
   Genes: WP_000426914.1

52. acyl-[acyl-carrier-protein] synthetase  (n-C16:1), EC 6.2.1.20
   ATP + ACP + hexadecenoate -> PPi + AMP + 2 H+ + Hexadecenoyl-ACP  (cytosol)
   Genes: WP_000426914.1

53. laurate-[acyl-carrier-protein] ligase, EC 6.2.1.20
   ATP + ddca + ACP -> PPi + AMP + H+ + Dodecanoyl-ACP  (cytosol)
   Genes: WP_000426914.1

54. acyl-[acyl-carrier-protein] synthetase  (n-C14:1), EC 6.2.1.20
   ATP + ACP + tetradecenoate -> PPi + AMP + 2 H+ + Tetradecenoyl-ACP  (cytosol)
   Genes: WP_000426914.1

55. glycerol-3-phosphate acyltransferase (C14:1), EC 2.3.1.15
   2 H+ + Glycerol-3-phosphate + Tetradecenoyl-ACP -> ACP + 1-tetradec-7-enoyl-sn-glycerol 3-phosphate  (cytosol)
   Genes: WP_000426914.1

56. Lysophospholipase L1 (2-acylglycerophosphotidate, n-C14:1) (periplasm), EC 3.1.1.5
   H2O + 1-tetradec-7-enoyl-sn-glycerol 3-phosphate -> 2 H+ + Glycerol-3-phosphate + tetradecenoate  (cytosol)
   Genes: WP_000266096.1 or WP_000136950.1

57. glycerol-3-phosphate dehydrogenase (menaquinone-8), EC 1.1.99.5
   Glycerol-3-phosphate + Menaquinone 8 -> Glycerone-phosphate + Menaquinol 8  (cytosol)
   Genes: WP_001218596.1

58. Glycerone phosphate phosphohydrolase (alkaline optimum), EC 3.1.3.1, 3.1.3.2
   H2O + Glycerone-phosphate -> Phosphate + Glycerone  (cytosol)
   Genes: WP_000953744.1

59. fumarate reductase, EC 1.3.99.1
   Fumarate + Menaquinol 8 <-> Succinate + Menaquinone 8  (cytosol)
   Genes: WP_000079317.1

60. fumarate reductase, EC 1.3.99.1
   Fumarate + 2-Demethylmenaquinol 8 <-> Succinate + 2-Demethylmenaquinone 8  (cytosol)
   Genes: WP_000079317.1

61. quinone reductase, EC 1.6.5.2, 1.6.5.3
   NADH + H+ + 2-Demethylmenaquinone 8 -> NAD + 2-Demethylmenaquinol 8  (cytosol)
   Genes: WP_000046076.1 or WP_000948279.1

62. NADH dehydrogenase (menaquinone-8 & 0 protons), EC 1.6.5.3
   NADH + H+ + Menaquinone 8 -> NAD + Menaquinol 8  (cytosol)
   Genes: WP_000046076.1 or WP_000948279.1

63. dihydroorotic acid (menaquinone-8), EC 1.3.3.1
   S-Dihydroorotate + Menaquinone 8 -> Orotate + Menaquinol 8  (cytosol)
   Genes: WP_000277415.1

64. Malate dehydrogenase (menaquinone 8 as acceptor), EC 1.1.99.16
   L-Malate + Menaquinone 8 -> Oxaloacetate + Menaquinol 8  (cytosol)
   Genes: WP_001130051.1 or WP_000211359.1

65. L-Lactate dehydrogenase (menaquinone), EC 1.1.2.3
   L-Lactate + Menaquinone 8 -> Pyruvate + Menaquinol 8  (cytosol)
   Genes: WP_001031882.1 or WP_000846637.1

66. UTP:pyruvate 2-O-phosphotransferase, EC 2.7.1.40
   Pyruvate + UTP -> UDP + Phosphoenolpyruvate + H+  (cytosol)
   Genes: WP_001232648.1

67. CTP:pyruvate 2-O-phosphotransferase, EC 2.7.1.40
   Pyruvate + CTP -> Phosphoenolpyruvate + H+ + CDP  (cytosol)
   Genes: WP_001232648.1

68. 2-Acetolactate pyruvate-lyase (carboxylating), EC 2.2.1.6
   Pyruvate + 2-Hydroxyethyl-ThPP -> TPP + ALCTT  (cytosol)

69. (S)-2-Aceto-2-hydroxybutanoate pyruvate-lyase (carboxylating), EC 2.2.1.6
   2-Oxobutyrate + 2-Hydroxyethyl-ThPP <-> TPP + 2-Aceto-2-hydroxybutanoate  (cytosol)
   Genes: WP_000196911.1 and WP_000047820.1

70. pyruvate carboxylase
   H2O + ATP + CO2 + Pyruvate -> ADP + Phosphate + Oxaloacetate + 2 H+  (cytosol)

71. Phosphatidylglycerol synthase (n-C18:0), EC 2.7.8.5
   Glycerol-3-phosphate + CDP-1,2-dioctadecanoylglycerol <-> CMP + Phosphatidylglycerophosphate dioctadecanoyl  (cytosol)
   Genes: WP_001025093.1

72. phosphatidylglycerol phosphate phosphatase (n-C18:0), EC 3.1.3.27
   H2O + Phosphatidylglycerophosphate dioctadecanoyl -> Phosphate + H+ + Phosphatidylglycerol dioctadecanoyl  (cytosol)

73. stearoyl-cardiolipin synthase
   2 Phosphatidylglycerol dioctadecanoyl -> Glycerol + Stearoylcardiolipin (B. subtilis)  (cytosol)

74. Lysophospholipase L2 (2-acylglycerophosphotidate, n-C16:0), EC 3.1.1.5
   H2O + 2-hexadecanoyl-sn-glycerol 3-phosphate <-> 2 H+ + Glycerol-3-phosphate + Palmitate  (cytosol)
   Genes: WP_000266096.1 or WP_000136950.1

75. Phosphatidylglycerol synthase (n-C14:1), EC 2.7.8.5
   Glycerol-3-phosphate + CDP-1,2-ditetradec-7-enoylglycerol <-> CMP + Phosphatidylglycerophosphate ditetradec-7-enoyl  (cytosol)
   Genes: WP_001025093.1

76. Lysophospholipase L2 (2-acylglycerophosphotidate, n-C14:0), EC 3.1.1.5
   H2O + 2-tetradecanoyl-sn-glycerol 3-phosphate <-> 2 H+ + Glycerol-3-phosphate + Myristic acid  (cytosol)
   Genes: WP_000266096.1 or WP_000136950.1

77. Glycerophosphodiester phosphodiesterase (Glycerophosphoserine), EC 3.1.4.46
   H2O + Glycerophosphoserine <-> L-Serine + H+ + Glycerol-3-phosphate  (cytosol)
   Genes: WP_000822608.1 or WP_000757569.1 or WP_000174282.1 or WP_000958858.1

78. L-Serine hydro-lyase (adding homocysteine), EC 4.2.1.22
   L-Serine + Homocysteine <-> H2O + Cystathionine  (cytosol)
   Genes: WP_000634105.1

79. Cystathionine L-homocysteine-lyase (deaminating), EC 4.4.1.8
   H2O + Cystathionine -> NH3 + Pyruvate + Homocysteine  (cytosol)
   Genes: WP_000175846.1

80. Phosphatidylserine syntase (n-C18:0), EC 2.7.8.8
   L-Serine + CDP-1,2-dioctadecanoylglycerol -> CMP + 2 H+ + phosphatidylserine dioctadecanoyl  (cytosol)

81. Phosphatidylserine decarboxylase (n-C18:0), EC 4.1.1.65
   phosphatidylserine dioctadecanoyl + 2 H+ -> CO2 + phosphatidylethanolamine dioctadecanoyl  (cytosol)

82. anteisoheptadecanoyl-CDPdiacylglycerol:sn-glycerol-3-phosphate 3-phosphatidyltransferase, EC 2.7.8.5
   Glycerol-3-phosphate + CDP-1,2-dianteisoheptadecanoylglycerol <-> CMP + Dianteisoheptadecanoylphosphatidylglycerophosphate  (cytosol)
   Genes: WP_001025093.1

83. Phosphatidylglycerol synthase (n-C14:0), EC 2.7.8.5
   Glycerol-3-phosphate + CDP-1,2-ditetradecanoylglycerol <-> CMP + Phosphatidylglycerophosphate ditetradecanoyl  (cytosol)
   Genes: WP_001025093.1

84. isoheptadecanoyl-CDPdiacylglycerol:sn-glycerol-3-phosphate 3-phosphatidyltransferase, EC 2.7.8.5
   Glycerol-3-phosphate + CDP-1,2-diisoheptadecanoylglycerol <-> CMP + Diisoheptadecanoylphosphatidylglycerophosphate  (cytosol)
   Genes: WP_001025093.1

85. glycerol-3-phosphate acyltransferase (C16:0), EC 2.3.1.15
   2 H+ + Glycerol-3-phosphate + Palmitoyl-ACP -> ACP + 1-hexadecanoyl-sn-glycerol 3-phosphate  (cytosol)
   Genes: WP_000426914.1

86. Lysophospholipase L1 (2-acylglycerophosphotidate, n-C16:1) (periplasm), EC 3.1.1.5
   H2O + 1-hexadec-9-enoyl-sn-glycerol 3-phosphate <-> 2 H+ + Glycerol-3-phosphate + hexadecenoate  (cytosol)
   Genes: WP_000266096.1 or WP_000136950.1

87. isotetradecanoyl-CDPdiacylglycerol:sn-glycerol-3-phosphate 3-phosphatidyltransferase, EC 2.7.8.5
   Glycerol-3-phosphate + CDP-1,2-diisotetradecanoylglycerol <-> CMP + Diisotetradecanoylphosphatidylglycerophosphate  (cytosol)
   Genes: WP_001025093.1

88. Lysophospholipase L1 (2-acylglycerophosphotidate, n-C14:0) (periplasm), EC 3.1.1.5
   H2O + 1-tetradecanoyl-sn-glycerol 3-phosphate <-> H+ + Glycerol-3-phosphate + Myristic acid  (cytosol)
   Genes: WP_000266096.1 or WP_000136950.1

89. Phosphatidylglycerol synthase (n-C12:0), EC 2.7.8.5
   Glycerol-3-phosphate + CDP-1,2-didodecanoylglycerol <-> CMP + Phosphatidylglycerophosphate didodecanoyl  (cytosol)
   Genes: WP_001025093.1

90. Phosphatidylglycerol synthase (n-C16:1), EC 2.7.8.5
   Glycerol-3-phosphate + CDP-1,2-dihexadec-9-enoylglycerol <-> CMP + Phosphatidylglycerophosphate dihexadec-9-enoyl  (cytosol)
   Genes: WP_001025093.1

91. Lysophospholipase L2 (2-acylglycerophosphoethanolamine, n-C14:0), EC 3.1.1.5
   H2O + 2-Acyl-sn-glycero-3-phosphoethanolamine tetradecanoyl <-> H+ + Glycerophosphoethanolamine + Myristic acid  (cytosol)
   Genes: WP_000266096.1 or WP_000136950.1

92. Lysophospholipase L2 (2-acylglycerophosphoethanolamine, n-C18:1), EC 3.1.1.5
   H2O + 2-Acyl-sn-glycero-3-phosphoethanolamine octadec-11-enoyl <-> H+ + Glycerophosphoethanolamine + octadecenoate  (cytosol)
   Genes: WP_000266096.1 or WP_000136950.1

93. Lysophospholipase L2 (2-acylglycerophosphoethanolamine, n-C18:0), EC 3.1.1.5
   H2O + 2-Acyl-sn-glycero-3-phosphoethanolamine (n-C18:0) <-> H+ + Glycerophosphoethanolamine + ocdca  (cytosol)
   Genes: WP_000266096.1 or WP_000136950.1

94. Lysophospholipase L1 (2-acylglycerophosphoethanolamine, n-C14:0) (periplasm), EC 3.1.1.5
   H2O + 1-Acyl-sn-glycero-3-phosphoethanolamine tetradecanoyl <-> H+ + Glycerophosphoethanolamine + Myristic acid  (cytosol)
   Genes: WP_000266096.1 or WP_000136950.1

95. Lysophospholipase L1 (2-acylglycerophosphoethanolamine, n-C12:0) (periplasm), EC 3.1.1.5
   H2O + 1-Acyl-sn-glycero-3-phosphoethanolamine dodecanoyl <-> H+ + Glycerophosphoethanolamine + ddca  (cytosol)
   Genes: WP_000266096.1 or WP_000136950.1

96. Lysophospholipase L1 (2-acylglycerophosphoethanolamine, n-C16:0) (periplasm), EC 3.1.1.5
   H2O + 1-Acyl-sn-glycero-3-phosphoethanolamine hexadecanoyl <-> H+ + Palmitate + Glycerophosphoethanolamine  (cytosol)
   Genes: WP_000266096.1 or WP_000136950.1

97. Lysophospholipase L1 (2-acylglycerophosphoglycerol, n-C16:0) (periplasm), EC 3.1.1.5
   H2O + 1-Acyl-sn-glycero-3-phosphoglycerol hexadecanoyl <-> H+ + Palmitate + Glycerophosphoglycerol  (cytosol)
   Genes: WP_000266096.1 or WP_000136950.1

98. Lysophospholipase L2 (2-acylglycerophosphoglycerol, n-C16:0), EC 3.1.1.5
   H2O + 2-Acyl-sn-glycero-3-phosphoglycerol hexadecanoyl <-> H+ + Palmitate + Glycerophosphoglycerol  (cytosol)
   Genes: WP_000266096.1 or WP_000136950.1

99. Glycerophosphodiester phosphodiesterase (Glycerophosphoglycerol), EC 3.1.4.46
   H2O + Glycerophosphoglycerol -> H+ + Glycerol-3-phosphate + Glycerol  (cytosol)
   Genes: WP_000822608.1 or WP_000757569.1 or WP_000174282.1 or WP_000958858.1

100. Lysophospholipase L1 (2-acylglycerophosphoglycerol, n-C16:1) (periplasm), EC 3.1.1.5
   H2O + 1-Acyl-sn-glycero-3-phosphoglycerol hexadec-9-enoyl <-> H+ + Glycerophosphoglycerol + hexadecenoate  (cytosol)
   Genes: WP_000266096.1 or WP_000136950.1

101. Lysophospholipase L2 (2-acylglycerophosphoglycerol, n-C12:0), EC 3.1.1.5
   H2O + 2-Acyl-sn-glycero-3-phosphoglycerol dodecanoyl <-> H+ + ddca + Glycerophosphoglycerol  (cytosol)
   Genes: WP_000266096.1 or WP_000136950.1

102. Lysophospholipase L1 (2-acylglycerophosphoglycerol, n-C12:0) (periplasm), EC 3.1.1.5
   H2O + 1-Acyl-sn-glycero-3-phosphoglycerol dodecanoyl <-> H+ + ddca + Glycerophosphoglycerol  (cytosol)
   Genes: WP_000266096.1 or WP_000136950.1

103. Lysophospholipase L1 (2-acylglycerophosphoglycerol, n-C18:0) (periplasm), EC 3.1.1.5
   H2O + 1-Acyl-sn-glycero-3-phosphoglycerol octadecanoyl <-> H+ + ocdca + Glycerophosphoglycerol  (cytosol)
   Genes: WP_000266096.1 or WP_000136950.1

104. Lysophospholipase L2 (2-acylglycerophosphoglycerol, n-C18:0), EC 3.1.1.5
   H2O + 2-Acyl-sn-glycero-3-phosphoglycerol octadecanoyl <-> H+ + ocdca + Glycerophosphoglycerol  (cytosol)
   Genes: WP_000266096.1 or WP_000136950.1

105. Phospholipase A2 (phosphatidate, n-C18:0) (periplasm), EC 3.1.1.4
   2 H+ + ocdca + 1-octadecanoyl-sn-glycerol 3-phosphate -> H2O + 1,2-dioctadecanoyl-sn-glycerol 3-phosphate  (cytosol)

106. CDP-diacylglycerol synthetase (n-C18:0), EC 2.7.7.41
   CTP + 1,2-dioctadecanoyl-sn-glycerol 3-phosphate -> PPi + H+ + CDP-1,2-dioctadecanoylglycerol  (cytosol)
   Genes: WP_000868413.1

107. Phosphatidate phosphatase (n-C18:0), EC 3.1.3.4
   H2O + 1,2-dioctadecanoyl-sn-glycerol 3-phosphate -> Phosphate + H+ + 1,2-Diacyl-sn-glycerol dioctadecanoyl  (cytosol)

108. diacylglycerol kinase (n-C18:0), EC 2.7.1.107
   ATP + 1,2-Diacyl-sn-glycerol dioctadecanoyl -> ADP + 1,2-dioctadecanoyl-sn-glycerol 3-phosphate  (cytosol)
   Genes: WP_000819532.1

109. stearoyl-UDP-glucosyltransferase (monoglucosyl)
   UDP-glucose + 1,2-Diacyl-sn-glycerol dioctadecanoyl -> Monoglucosyl-1,2 distearoylglycerol + UDP  (cytosol)

110. stearoyl-UDP-glucosyltransferase (diglucosyl)
   UDP-glucose + Monoglucosyl-1,2 distearoylglycerol -> UDP + Diglucosyl-1,2 distearoylglycerol  (cytosol)

111. stearoyl-lipoteichoic acid synthesis (n=24), linked, unsubstituted, EC 2.7.8.12
   Diglucosyl-1,2 distearoylglycerol + 24 CDPglycerol -> 24 CMP + 24 H+ + Stearoyllipoteichoic acid (n=24), linked, unsubstituted  (cytosol)

112. stearoyl-lipoteichoic acid synthesis (n=24), linked, N-acetylglucosamine substituted, EC 2.7.8.-
   24 UDP-N-acetylglucosamine + Stearoyllipoteichoic acid (n=24), linked, unsubstituted <-> 24 UDP + Stearoyllipoteichoic acid (n=24), linked, N-acetyl-D-glucosamine  (cytosol)
   Genes: WP_000258151.1

113. stearoyl-lipoteichoic acid synthesis (n=24), linked, glucose substituted, EC 2.4.1.52
   24 UDP-glucose + Stearoyllipoteichoic acid (n=24), linked, unsubstituted <-> 24 UDP + Stearoyllipoteichoic acid (n=24), linked, glucose substituted  (cytosol)
   Genes: WP_000719184.1 or WP_001106113.1 or WP_001106738.1 or WP_000158433.1

114. stearoyl-lipoteichoic acid synthesis (n=24), unlinked, D-alanine substituted
   24 ATP + 24 D-Alanine + Stearoyllipoteichoic acid (n=24), linked, unsubstituted -> 24 PPi + 24 AMP + 48 H+ + Stearoyllipoteichoic acid (n=24), linked, D-alanine substituted  (cytosol)
   Genes: WP_000769417.1

115. Lysophospholipase L1 (2-acylglycerophosphoglycerol, n-C14:1) (periplasm), EC 3.1.1.5
   H2O + 1-Acyl-sn-glycero-3-phosphoglycerol tetradec-7-enoyl <-> H+ + Glycerophosphoglycerol + tetradecenoate  (cytosol)
   Genes: WP_000266096.1 or WP_000136950.1

116. Lysophospholipase L2 (2-acylglycerophosphoglycerol, n-C14:0), EC 3.1.1.5
   H2O + 2-Acyl-sn-glycero-3-phosphoglycerol tetradecanoyl <-> H+ + Glycerophosphoglycerol + Myristic acid  (cytosol)
   Genes: WP_000266096.1 or WP_000136950.1

117. Lysophospholipase L2 (2-acylglycerophosphoglycerol, n-C18:1), EC 3.1.1.5
   H2O + 2-Acyl-sn-glycero-3-phosphoglycerol octadec-11-enoyl <-> H+ + Glycerophosphoglycerol + octadecenoate  (cytosol)
   Genes: WP_000266096.1 or WP_000136950.1

118. Lysophospholipase L1 (2-acylglycerophosphoglycerol, n-C14:0) (periplasm), EC 3.1.1.5
   H2O + 1-Acyl-sn-glycero-3-phosphoglycerol tetradecanoyl <-> H+ + Glycerophosphoglycerol + Myristic acid  (cytosol)
   Genes: WP_000266096.1 or WP_000136950.1

119. Lysophospholipase L1 (2-acylglycerophosphoglycerol, n-C18:1) (periplasm), EC 3.1.1.5
   H2O + 1-Acyl-sn-glycero-3-phosphoglycerol octadec-11-enoyl <-> H+ + Glycerophosphoglycerol + octadecenoate  (cytosol)
   Genes: WP_000266096.1 or WP_000136950.1

120. Lysophospholipase L2 (2-acylglycerophosphoglycerol, n-C16:1), EC 3.1.1.5
   H2O + 2-Acyl-sn-glycero-3-phosphoglycerol hexadec-9-enoyl <-> H+ + Glycerophosphoglycerol + hexadecenoate  (cytosol)
   Genes: WP_000266096.1 or WP_000136950.1

121. fatty-acid--CoA ligase (hexadecenoate), peroxisomal
   ATP + CoA + hexadecenoate -> PPi + AMP + Hexadecenoyl-CoA  (cytosol)
   Genes: WP_001008401.1 or WP_001100835.1

122. Lysophospholipase L2 (2-acylglycerophosphoethanolamine, n-C16:1), EC 3.1.1.5
   H2O + 2-Acyl-sn-glycero-3-phosphoethanolamine hexadec-9-enoyl <-> H+ + Glycerophosphoethanolamine + hexadecenoate  (cytosol)
   Genes: WP_000266096.1 or WP_000136950.1

123. Lysophospholipase L1 (2-acylglycerophosphoethanolamine, n-C14:1) (periplasm), EC 3.1.1.5
   H2O + 1-Acyl-sn-glycero-3-phosphoethanolamine tetradec-7-enoyl <-> H+ + Glycerophosphoethanolamine + tetradecenoate  (cytosol)
   Genes: WP_000266096.1 or WP_000136950.1

124. fatty-acid--CoA ligase (octadecenoate)
   ATP + CoA + octadecenoate -> PPi + AMP + Octadecenoyl-CoA  (cytosol)
   Genes: WP_001008401.1 or WP_001100835.1

125. succinate dehyrdogenase
   FADH2 + Ubiquinone-8 -> FAD + H+ + Ubiquinol-8  (cytosol)
   Genes: WP_000079317.1

126. 15-methyl-trans-hexa-dec-2-enoyl-ACP:NAD+ oxidoreductase (A-specific), EC 1.3.1.0
   NADH + H+ + 15-methyl-trans-hexa-dec-2-enoyl-ACP -> NAD + 15-methyl-hexa-decanoyl-ACP  (cytosol)
   Genes: WP_000933195.1